GLYOXYLATE AND DICARBOXYLATE METABOLISM in an organism or community that the file does not name
Subsystem of AUG15_reduced_model_CF_ZeLa_P8_Bio144 (LewisLabUCSD/iCHO3K), a genome-scale metabolic model of an organism or community that the file does not name. It holds 5 reactions and 7 genes.

1. glyoxylate oxidase
   h2o + nicotinamide adenine dinucleotide + glyoxylate => 2 proton + nicotinamide adenine dinucleotide - reduced + oxalate  (cytosol)
   Genes: Ldha or Ldhb or Uevld or LOC100751672

2. hydroxypyruvate reductase (NADH)
   proton + nicotinamide adenine dinucleotide - reduced + hydroxypyruvate => nicotinamide adenine dinucleotide + (s)-glycerate  (cytosol)
   Genes: Grhpr or Ldhb or Ldha or LOC100770821

3. hydroxypyruvate reductase (NADH), EC 1.1.1.26, 1.1.1.29, 1.1.1.81
   proton + nicotinamide adenine dinucleotide - reduced + hydroxypyruvate => nicotinamide adenine dinucleotide + d-glycerate  (cytosol)
   Genes: Grhpr or Ldhb or Ldha or LOC100770821

4. glycerate kinase, EC 2.7.1.165, 2.7.1.31
   atp c10h12n5o13p3 + d-glycerate => proton + adp c10h12n5o10p2 + d-glycerate 2-phosphate  (cytosol)
   Genes: Glyctk

5. Hydroxypyruvate reductase (NADPH), EC 1.1.1, 1.1.1.79, 1.1.1.81
   proton + nicotinamide adenine dinucleotide phosphate - reduced + hydroxypyruvate => nicotinamide adenine dinucleotide phosphate + d-glycerate  (cytosol)
   Genes: Grhpr